Lysine biosynthesis in Lactiplantibacillus plantarum WCFS1
Subsystem of model_Lplantarum_diamond_sampler (BioSystemsUM/merlinv4_paper), a genome-scale metabolic model of Lactiplantibacillus plantarum WCFS1. It holds 16 reactions and 19 genes.

1. L-Homoserine + NADP+ <=> L-Aspartate 4-semialdehyde + NADPH + H+ (R01775__in), EC 1.1.1.3
   NADP+ + L-Homoserine <-> H+ + L-Aspartate 4-semialdehyde + NADPH  (inside)
   Genes: lp_2535 or lp_0571

2. L-Homoserine + NAD+ <=> L-Aspartate 4-semialdehyde + NADH + H+ (R01773__in), EC 1.1.1.3
   NAD+ + L-Homoserine <-> H+ + L-Aspartate 4-semialdehyde + NADH  (inside)
   Genes: lp_2535 or lp_0571

3. L-Aspartate 4-semialdehyde + Orthophosphate + NADP+ <=> 4-Phospho-L-aspartate + NADPH + H+ (R02291__in), EC 1.2.1.11
   NADP+ + L-Aspartate 4-semialdehyde + Orthophosphate <-> H+ + 4-Phospho-L-aspartate + NADPH  (inside)
   Genes: lp_2570 or lp_1346

4. ATP + L-Aspartate <=> ADP + 4-Phospho-L-aspartate (R00480__in), EC 2.7.2.4
   L-Aspartate + ATP <-> ADP + 4-Phospho-L-aspartate  (inside)
   Genes: lp_0979

5. L-Aspartate 4-semialdehyde + Pyruvate <=> (2S,4S)-4-Hydroxy-2,3,4,5-tetrahydrodipicolinate + H2O (R10147__in), EC 4.3.3.7
   L-Aspartate 4-semialdehyde + Pyruvate <-> H2O + (2S,4S)-4-Hydroxy-2,3,4,5-tetrahydrodipicolinate  (inside)
   Genes: lp_2123 or lp_2685

6. 2,3,4,5-Tetrahydrodipicolinate + NADP+ + H2O <=> (2S,4S)-4-Hydroxy-2,3,4,5-tetrahydrodipicolinate + NADPH + H+ (R04199__in), EC 1.17.1.8
   H2O + 2,3,4,5-Tetrahydrodipicolinate + NADP+ <-> H+ + NADPH + (2S,4S)-4-Hydroxy-2,3,4,5-tetrahydrodipicolinate  (inside)
   Genes: lp_1874

7. 2,3,4,5-Tetrahydrodipicolinate + NAD+ + H2O <=> (2S,4S)-4-Hydroxy-2,3,4,5-tetrahydrodipicolinate + NADH + H+ (R04198__in), EC 1.17.1.8
   H2O + 2,3,4,5-Tetrahydrodipicolinate + NAD+ <-> H+ + NADH + (2S,4S)-4-Hydroxy-2,3,4,5-tetrahydrodipicolinate  (inside)
   Genes: lp_1874

8. 2,3,4,5-Tetrahydrodipicolinate + Acetyl-CoA + H2O <=> N-Acetyl-L-2-amino-6-oxopimelate + CoA (R04364__in), EC 2.3.1.89
   H2O + 2,3,4,5-Tetrahydrodipicolinate + Acetyl-CoA <-> N-Acetyl-L-2-amino-6-oxopimelate + CoA  (inside)
   Genes: lp_2264

9. (2R,3R)-3-Methylglutamyl-5-semialdehyde-N6-lysine <=> L-Pyrrolysine + H2O (R10013__in)
   (2R,3R)-3-Methylglutamyl-5-semialdehyde-N6-lysine <-> H2O + L-Pyrrolysine  (inside)

10. N-Succinyl-LL-2,6-diaminoheptanedioate + H2O <=> Succinate + LL-2,6-Diaminoheptanedioate (R02734__in), EC 3.5.1.18
   H2O + N-Succinyl-LL-2,6-diaminoheptanedioate <-> LL-2,6-Diaminoheptanedioate + Succinate  (inside)
   Genes: lp_1923 or lp_2855

11. LL-2,6-Diaminoheptanedioate <=> meso-2,6-Diaminoheptanedioate (R02735__in), EC 5.1.1.7
   LL-2,6-Diaminoheptanedioate <-> meso-2,6-Diaminoheptanedioate  (inside)
   Genes: lp_2185

12. meso-2,6-Diaminoheptanedioate <=> L-Lysine + CO2 (R00451__in), EC 4.1.1.20
   meso-2,6-Diaminoheptanedioate <-> L-Lysine + CO2  (inside)
   Genes: lp_1713

13. LysW-gamma-L-lysine + H2O <=> L-Lysine + alpha-Aminoadipate carrier protein LysW (R09779__in), EC 3.5.1.130
   H2O + LysW-gamma-L-lysine <-> alpha-Aminoadipate carrier protein LysW + L-Lysine  (inside)
   Genes: lp_0488

14. ATP + UDP-N-acetylmuramoyl-L-alanyl-D-glutamate + meso-2,6-Diaminoheptanedioate <=> ADP + Orthophosphate + UDP-N-acetylmuramoyl-L-alanyl-gamma-D-glutamyl-meso-2,6-diaminopimelate (R02788__in), EC 6.3.2.13
   meso-2,6-Diaminoheptanedioate + ATP + UDP-N-acetylmuramoyl-L-alanyl-D-glutamate <-> ADP + UDP-N-acetylmuramoyl-L-alanyl-gamma-D-glutamyl-meso-2,6-diaminopimelate + Orthophosphate  (inside)
   Genes: lp_0977

15. ATP + UDP-N-acetylmuramoyl-L-alanyl-gamma-D-glutamyl-meso-2,6-diaminopimelate + D-Alanyl-D-alanine <=> ADP + Orthophosphate + UDP-N-acetylmuramoyl-L-alanyl-D-glutamyl-6-carboxy-L-lysyl-D-alanyl-D-alanine (R04617__in), EC 6.3.2.10
   D-Alanyl-D-alanine + ATP + UDP-N-acetylmuramoyl-L-alanyl-gamma-D-glutamyl-meso-2,6-diaminopimelate <-> UDP-N-acetylmuramoyl-L-alanyl-D-glutamyl-6-carboxy-L-lysyl-D-alanyl-D-alanine + ADP + Orthophosphate  (inside)
   Genes: lp_0518

16. N6-Acetyl-LL-2,6-diaminoheptanedioate + H2O <=> Acetate + LL-2,6-Diaminoheptanedioate (R02733__in), EC 3.5.1.47
   N6-Acetyl-LL-2,6-diaminoheptanedioate + H2O <-> Acetate + LL-2,6-Diaminoheptanedioate  (inside)
   Genes: lp_1664 or lp_3044 or lp_2263

Genes: lp_2535, lp_0571, lp_2264, lp_1923, lp_2855, lp_0488, lp_2185, lp_2570, lp_1346, lp_1713, lp_1664, lp_3044, lp_2263, lp_1874, lp_0979, lp_0518, lp_0977, lp_2123, lp_2685